Pathway: Fatty acid metabolism - Octopus sinensis (East Asian common octopus)
KEGG pathway osn01212
Organism: Octopus sinensis (East Asian common octopus) (Eukaryotes > Animals > other Protostomes > Mollusks)
The steps and any description are KEGG's general ones. This genome's genes are matched to them by orthology.
Class: Pathway map

[Fatty acid biosynthesis, elongation (module M00083, complete in this genome)]
Step 1: Acetyl-[acyl-carrier protein] + Malonyl-[acyl-carrier protein] => Acetoacetyl-[acp]. Acetyl-[acyl-carrier protein] + Malonyl-[acyl-carrier protein] <=> Acetoacetyl-[acp] + CO2 + Acyl-carrier protein (R04355, EC 2.3.1.179, 2.3.1.85). Catalysed by fatty acid synthase, animal type: 115218869; 3-oxoacyl-[acyl-carrier-protein] synthase II: 115225786, 115227179, 115228148, 115228430.
Step 2: Acetoacetyl-[acp] => (3R)-3-Hydroxybutanoyl-[acyl-carrier protein]. (3R)-3-Hydroxybutanoyl-[acyl-carrier protein] + NADP+ <=> Acetoacetyl-[acp] + NADPH + H+ (R04533, EC 2.3.1.85). Catalysed by fatty acid synthase, animal type: 115218869.
Step 3: (3R)-3-Hydroxybutanoyl-[acyl-carrier protein] => But-2-enoyl-[acyl-carrier protein]. (3R)-3-Hydroxybutanoyl-[acyl-carrier protein] <=> But-2-enoyl-[acyl-carrier protein] + H2O (R04428, EC 2.3.1.85, 4.2.1.-). Catalysed by fatty acid synthase, animal type: 115218869; 3-hydroxyacyl-thioester dehydratase, animal type: 115217442.
Step 4: But-2-enoyl-[acyl-carrier protein] => Butyryl-[acp]. Butyryl-[acp] + NADP+ <=> But-2-enoyl-[acyl-carrier protein] + NADPH + H+ (R04430, EC 2.3.1.85, 1.3.1.-). Catalysed by fatty acid synthase, animal type: 115218869; mitochondrial enoyl-[acyl-carrier protein] reductase / trans-2-enoyl-CoA reductase: 115223323, 115227881, 115230691, 115230697.
Step 5: Butyryl-[acp] + Malonyl-[acyl-carrier protein] => 3-Oxohexanoyl-[acp]. Butyryl-[acp] + Malonyl-[acyl-carrier protein] <=> 3-Oxohexanoyl-[acp] + CO2 + Acyl-carrier protein (R04952, EC 2.3.1.179, 2.3.1.85). Catalysed by fatty acid synthase, animal type: 115218869; 3-oxoacyl-[acyl-carrier-protein] synthase II: 115225786, 115227179, 115228148, 115228430.
Step 6: 3-Oxohexanoyl-[acp] => (3R)-3-Hydroxyhexanoyl-[acyl-carrier protein]. (3R)-3-Hydroxyhexanoyl-[acyl-carrier protein] + NADP+ <=> 3-Oxohexanoyl-[acp] + NADPH + H+ (R04953, EC 2.3.1.85). Catalysed by fatty acid synthase, animal type: 115218869.
Step 7: (3R)-3-Hydroxyhexanoyl-[acyl-carrier protein] => trans-Hex-2-enoyl-[acp]. (3R)-3-Hydroxyhexanoyl-[acyl-carrier protein] <=> trans-Hex-2-enoyl-[acp] + H2O (R04954, EC 2.3.1.85, 4.2.1.-). Catalysed by fatty acid synthase, animal type: 115218869; 3-hydroxyacyl-thioester dehydratase, animal type: 115217442.
Step 8: trans-Hex-2-enoyl-[acp] => Hexanoyl-[acp]. Hexanoyl-[acp] + NADP+ <=> trans-Hex-2-enoyl-[acp] + NADPH + H+ (R04956, EC 2.3.1.85, 1.3.1.-). Catalysed by fatty acid synthase, animal type: 115218869; mitochondrial enoyl-[acyl-carrier protein] reductase / trans-2-enoyl-CoA reductase: 115223323, 115227881, 115230691, 115230697.
Step 9: Hexanoyl-[acp] + Malonyl-[acyl-carrier protein] => 3-Oxooctanoyl-[acp]. Hexanoyl-[acp] + Malonyl-[acyl-carrier protein] <=> 3-Oxooctanoyl-[acp] + CO2 + Acyl-carrier protein (R04957, EC 2.3.1.179, 2.3.1.85). Catalysed by fatty acid synthase, animal type: 115218869; 3-oxoacyl-[acyl-carrier-protein] synthase II: 115225786, 115227179, 115228148, 115228430.
Step 10: 3-Oxooctanoyl-[acp] => (3R)-3-Hydroxyoctanoyl-[acyl-carrier protein]. (3R)-3-Hydroxyoctanoyl-[acyl-carrier protein] + NADP+ <=> 3-Oxooctanoyl-[acp] + NADPH + H+ (R04536, EC 2.3.1.85). Catalysed by fatty acid synthase, animal type: 115218869.
Step 11: (3R)-3-Hydroxyoctanoyl-[acyl-carrier protein] => trans-Oct-2-enoyl-[acp]. (3R)-3-Hydroxyoctanoyl-[acyl-carrier protein] <=> trans-Oct-2-enoyl-[acp] + H2O (R04537, EC 2.3.1.85, 4.2.1.-). Catalysed by fatty acid synthase, animal type: 115218869; 3-hydroxyacyl-thioester dehydratase, animal type: 115217442.
Step 12: trans-Oct-2-enoyl-[acp] => Octanoyl-[acp]. Octanoyl-[acp] + NADP+ <=> trans-Oct-2-enoyl-[acp] + NADPH + H+ (R04959, EC 2.3.1.85, 1.3.1.-). Catalysed by fatty acid synthase, animal type: 115218869; mitochondrial enoyl-[acyl-carrier protein] reductase / trans-2-enoyl-CoA reductase: 115223323, 115227881, 115230691, 115230697.
Step 13: Octanoyl-[acp] + Malonyl-[acyl-carrier protein] => 3-Oxodecanoyl-[acp]. Octanoyl-[acp] + Malonyl-[acyl-carrier protein] <=> 3-Oxodecanoyl-[acp] + CO2 + Acyl-carrier protein (R04960, EC 2.3.1.179, 2.3.1.85). Catalysed by fatty acid synthase, animal type: 115218869; 3-oxoacyl-[acyl-carrier-protein] synthase II: 115225786, 115227179, 115228148, 115228430.
Step 14: 3-Oxodecanoyl-[acp] => (3R)-3-Hydroxydecanoyl-[acyl-carrier protein]. (3R)-3-Hydroxydecanoyl-[acyl-carrier protein] + NADP+ <=> 3-Oxodecanoyl-[acp] + NADPH (R04534, EC 2.3.1.85). Catalysed by fatty acid synthase, animal type: 115218869.
Step 15: (3R)-3-Hydroxydecanoyl-[acyl-carrier protein] => trans-Dec-2-enoyl-[acp]. (3R)-3-Hydroxydecanoyl-[acyl-carrier protein] <=> trans-Dec-2-enoyl-[acp] + H2O (R04535, EC 2.3.1.85, 4.2.1.-). Catalysed by fatty acid synthase, animal type: 115218869; 3-hydroxyacyl-thioester dehydratase, animal type: 115217442.
Step 16: trans-Dec-2-enoyl-[acp] => Decanoyl-[acp]. Decanoyl-[acp] + NADP+ <=> trans-Dec-2-enoyl-[acp] + NADPH + H+ (R04962, EC 2.3.1.85, 1.3.1.-). Catalysed by fatty acid synthase, animal type: 115218869; mitochondrial enoyl-[acyl-carrier protein] reductase / trans-2-enoyl-CoA reductase: 115223323, 115227881, 115230691, 115230697.
Step 17: Decanoyl-[acp] + Malonyl-[acyl-carrier protein] => 3-Oxododecanoyl-[acp]. Decanoyl-[acp] + Malonyl-[acyl-carrier protein] <=> 3-Oxododecanoyl-[acp] + CO2 + Acyl-carrier protein (R04963, EC 2.3.1.179, 2.3.1.85). Catalysed by fatty acid synthase, animal type: 115218869; 3-oxoacyl-[acyl-carrier-protein] synthase II: 115225786, 115227179, 115228148, 115228430.
Step 18: 3-Oxododecanoyl-[acp] => (3R)-3-Hydroxydodecanoyl-[acyl-carrier protein]. (3R)-3-Hydroxydodecanoyl-[acyl-carrier protein] + NADP+ <=> 3-Oxododecanoyl-[acp] + NADPH + H+ (R04964, EC 2.3.1.85). Catalysed by fatty acid synthase, animal type: 115218869.
Step 19: (3R)-3-Hydroxydodecanoyl-[acyl-carrier protein] => trans-Dodec-2-enoyl-[acp]. (3R)-3-Hydroxydodecanoyl-[acyl-carrier protein] <=> trans-Dodec-2-enoyl-[acp] + H2O (R04965, EC 2.3.1.85, 4.2.1.-). Catalysed by fatty acid synthase, animal type: 115218869; 3-hydroxyacyl-thioester dehydratase, animal type: 115217442.
Step 20: trans-Dodec-2-enoyl-[acp] => Dodecanoyl-[acyl-carrier protein]. Dodecanoyl-[acyl-carrier protein] + NADP+ <=> trans-Dodec-2-enoyl-[acp] + NADPH + H+ (R04725, EC 2.3.1.85, 1.3.1.-). Catalysed by fatty acid synthase, animal type: 115218869; mitochondrial enoyl-[acyl-carrier protein] reductase / trans-2-enoyl-CoA reductase: 115223323, 115227881, 115230691, 115230697.
Step 21: Dodecanoyl-[acyl-carrier protein] + Malonyl-[acyl-carrier protein] => 3-Oxotetradecanoyl-[acp]. Dodecanoyl-[acyl-carrier protein] + Malonyl-[acyl-carrier protein] <=> 3-Oxotetradecanoyl-[acp] + CO2 + Acyl-carrier protein (R04726, EC 2.3.1.179, 2.3.1.85). Catalysed by fatty acid synthase, animal type: 115218869; 3-oxoacyl-[acyl-carrier-protein] synthase II: 115225786, 115227179, 115228148, 115228430.
Step 22: 3-Oxotetradecanoyl-[acp] => (3R)-3-Hydroxytetradecanoyl-[acyl-carrier protein]. (3R)-3-Hydroxytetradecanoyl-[acyl-carrier protein] + NADP+ <=> 3-Oxotetradecanoyl-[acp] + NADPH + H+ (R04566, EC 2.3.1.85). Catalysed by fatty acid synthase, animal type: 115218869.
Step 23: (3R)-3-Hydroxytetradecanoyl-[acyl-carrier protein] => trans-Tetradec-2-enoyl-[acp]. (3R)-3-Hydroxytetradecanoyl-[acyl-carrier protein] <=> trans-Tetradec-2-enoyl-[acp] + H2O (R04568, EC 2.3.1.85, 4.2.1.-). Catalysed by fatty acid synthase, animal type: 115218869; 3-hydroxyacyl-thioester dehydratase, animal type: 115217442.
Step 24: trans-Tetradec-2-enoyl-[acp] => Tetradecanoyl-[acp]. Tetradecanoyl-[acp] + NADP+ <=> trans-Tetradec-2-enoyl-[acp] + NADPH + H+ (R04967, EC 2.3.1.85, 1.3.1.-). Catalysed by fatty acid synthase, animal type: 115218869; mitochondrial enoyl-[acyl-carrier protein] reductase / trans-2-enoyl-CoA reductase: 115223323, 115227881, 115230691, 115230697.
Step 25: Tetradecanoyl-[acp] + Malonyl-[acyl-carrier protein] => 3-Oxohexadecanoyl-[acp]. Tetradecanoyl-[acp] + Malonyl-[acyl-carrier protein] <=> 3-Oxohexadecanoyl-[acp] + CO2 + Acyl-carrier protein (R04968, EC 2.3.1.179, 2.3.1.85). Catalysed by fatty acid synthase, animal type: 115218869; 3-oxoacyl-[acyl-carrier-protein] synthase II: 115225786, 115227179, 115228148, 115228430.
Step 26: 3-Oxohexadecanoyl-[acp] => (3R)-3-Hydroxypalmitoyl-[acyl-carrier protein]. (3R)-3-Hydroxypalmitoyl-[acyl-carrier protein] + NADP+ <=> 3-Oxohexadecanoyl-[acp] + NADPH + H+ (R04543, EC 2.3.1.85). Catalysed by fatty acid synthase, animal type: 115218869.
Step 27: (3R)-3-Hydroxypalmitoyl-[acyl-carrier protein] => trans-Hexadec-2-enoyl-[acp]. (3R)-3-Hydroxypalmitoyl-[acyl-carrier protein] <=> trans-Hexadec-2-enoyl-[acp] + H2O (R04544, EC 2.3.1.85, 4.2.1.-). Catalysed by fatty acid synthase, animal type: 115218869; 3-hydroxyacyl-thioester dehydratase, animal type: 115217442.
Step 28: trans-Hexadec-2-enoyl-[acp] => Hexadecanoyl-[acp]. Hexadecanoyl-[acp] + NADP+ <=> trans-Hexadec-2-enoyl-[acp] + NADPH + H+ (R04970, EC 2.3.1.85, 1.3.1.-). Catalysed by fatty acid synthase, animal type: 115218869; mitochondrial enoyl-[acyl-carrier protein] reductase / trans-2-enoyl-CoA reductase: 115223323, 115227881, 115230691, 115230697.

[beta-Oxidation (module M00087, complete in this genome)]
Step 1: Palmitoyl-CoA => trans-Hexadec-2-enoyl-CoA. Palmitoyl-CoA + FAD <=> trans-Hexadec-2-enoyl-CoA + FADH2 (R01279, EC 1.3.3.6, 1.3.8.7, 1.3.8.9). Catalysed by acyl-CoA oxidase: 115209435, 115215484; acyl-CoA dehydrogenase: 115228127; very long chain acyl-CoA dehydrogenase: 115209819.
Step 2: trans-Hexadec-2-enoyl-CoA <=> (S)-3-Hydroxyhexadecanoyl-CoA. (S)-3-Hydroxyhexadecanoyl-CoA <=> trans-Hexadec-2-enoyl-CoA + H2O (R04738, EC 4.2.1.17). Catalysed by enoyl-CoA hydratase: 115209316.
Step 3: (S)-3-Hydroxyhexadecanoyl-CoA <=> 3-Oxopalmitoyl-CoA. (S)-3-Hydroxyhexadecanoyl-CoA + NAD+ <=> 3-Oxopalmitoyl-CoA + NADH + H+ (R04737, EC 1.1.1.35). Catalysed by 3-hydroxyacyl-CoA dehydrogenase: 115209747.
Step 4: 3-Oxopalmitoyl-CoA <=> Tetradecanoyl-CoA + Acetyl-CoA. Tetradecanoyl-CoA + Acetyl-CoA <=> CoA + 3-Oxopalmitoyl-CoA (R03991, EC 2.3.1.16). Catalysed by acetyl-CoA acyltransferase 2: 115217007.
Step 5: Tetradecanoyl-CoA => trans-Tetradec-2-enoyl-CoA. Tetradecanoyl-CoA + FAD <=> trans-Tetradec-2-enoyl-CoA + FADH2 (R03990, EC 1.3.3.6, 1.3.8.7, 1.3.8.9). Catalysed by acyl-CoA oxidase: 115209435, 115215484; acyl-CoA dehydrogenase: 115228127; very long chain acyl-CoA dehydrogenase: 115209819.
Step 6: trans-Tetradec-2-enoyl-CoA <=> (S)-3-Hydroxytetradecanoyl-CoA. (S)-3-Hydroxytetradecanoyl-CoA <=> trans-Tetradec-2-enoyl-CoA + H2O (R04740, EC 4.2.1.17). Catalysed by enoyl-CoA hydratase: 115209316.
Step 7: (S)-3-Hydroxytetradecanoyl-CoA <=> 3-Oxotetradecanoyl-CoA. (S)-3-Hydroxytetradecanoyl-CoA + NAD+ <=> 3-Oxotetradecanoyl-CoA + NADH (R04739, EC 1.1.1.35). Catalysed by 3-hydroxyacyl-CoA dehydrogenase: 115209747.
Step 8: 3-Oxotetradecanoyl-CoA <=> Lauroyl-CoA + Acetyl-CoA. Lauroyl-CoA + Acetyl-CoA <=> CoA + 3-Oxotetradecanoyl-CoA (R03858, EC 2.3.1.16). Catalysed by acetyl-CoA acyltransferase 2: 115217007.
Step 9: Lauroyl-CoA => 2-trans-Dodecenoyl-CoA. Lauroyl-CoA + FAD <=> 2-trans-Dodecenoyl-CoA + FADH2 (R03857, EC 1.3.3.6, 1.3.8.7). Catalysed by acyl-CoA oxidase: 115209435, 115215484; acyl-CoA dehydrogenase: 115228127.
Step 10: 2-trans-Dodecenoyl-CoA <=> (S)-3-Hydroxydodecanoyl-CoA. (S)-3-Hydroxydodecanoyl-CoA <=> 2-trans-Dodecenoyl-CoA + H2O (R04170, EC 4.2.1.17). Catalysed by enoyl-CoA hydratase: 115209316.
Step 11: (S)-3-Hydroxydodecanoyl-CoA <=> 3-Oxododecanoyl-CoA. (S)-3-Hydroxydodecanoyl-CoA + NAD+ <=> 3-Oxododecanoyl-CoA + NADH + H+ (R04741, EC 1.1.1.35). Catalysed by 3-hydroxyacyl-CoA dehydrogenase: 115209747.
Step 12: 3-Oxododecanoyl-CoA <=> Decanoyl-CoA + Acetyl-CoA. Decanoyl-CoA + Acetyl-CoA <=> CoA + 3-Oxododecanoyl-CoA (R04742, EC 2.3.1.16). Catalysed by acetyl-CoA acyltransferase 2: 115217007.
Step 13: Decanoyl-CoA => trans-Dec-2-enoyl-CoA. Decanoyl-CoA + FAD <=> trans-Dec-2-enoyl-CoA + FADH2 (R04754, EC 1.3.3.6, 1.3.8.7). Catalysed by acyl-CoA oxidase: 115209435, 115215484; acyl-CoA dehydrogenase: 115228127.
Step 14: trans-Dec-2-enoyl-CoA <=> (S)-Hydroxydecanoyl-CoA. (S)-Hydroxydecanoyl-CoA <=> trans-Dec-2-enoyl-CoA + H2O (R04744, EC 4.2.1.17). Catalysed by enoyl-CoA hydratase: 115209316.
Step 15: (S)-Hydroxydecanoyl-CoA <=> 3-Oxodecanoyl-CoA. (S)-Hydroxydecanoyl-CoA + NAD+ <=> 3-Oxodecanoyl-CoA + NADH + H+ (R04743, EC 1.1.1.35). Catalysed by 3-hydroxyacyl-CoA dehydrogenase: 115209747.
Step 16: 3-Oxodecanoyl-CoA <=> Octanoyl-CoA + Acetyl-CoA. Octanoyl-CoA + Acetyl-CoA <=> CoA + 3-Oxodecanoyl-CoA (R03778, EC 2.3.1.16). Catalysed by acetyl-CoA acyltransferase 2: 115217007.
Step 17: Octanoyl-CoA => trans-Oct-2-enoyl-CoA. Octanoyl-CoA + FAD <=> trans-Oct-2-enoyl-CoA + FADH2 (R03777, EC 1.3.3.6, 1.3.8.7). Catalysed by acyl-CoA oxidase: 115209435, 115215484; acyl-CoA dehydrogenase: 115228127.
Step 18: trans-Oct-2-enoyl-CoA <=> (S)-3-Hydroxyoctanoyl-CoA. (S)-3-Hydroxyoctanoyl-CoA <=> trans-Oct-2-enoyl-CoA + H2O (R04746, EC 4.2.1.17). Catalysed by enoyl-CoA hydratase: 115209316.
Step 19: (S)-3-Hydroxyoctanoyl-CoA <=> 3-Oxooctanoyl-CoA. (S)-3-Hydroxyoctanoyl-CoA + NAD+ <=> 3-Oxooctanoyl-CoA + NADH + H+ (R04745, EC 1.1.1.35). Catalysed by 3-hydroxyacyl-CoA dehydrogenase: 115209747.
Step 20: 3-Oxooctanoyl-CoA <=> Hexanoyl-CoA + Acetyl-CoA. Hexanoyl-CoA + Acetyl-CoA <=> CoA + 3-Oxooctanoyl-CoA (R04747, EC 2.3.1.16). Catalysed by acetyl-CoA acyltransferase 2: 115217007.
Step 21: Hexanoyl-CoA => trans-Hex-2-enoyl-CoA. Hexanoyl-CoA + FAD <=> trans-Hex-2-enoyl-CoA + FADH2 (R04751, EC 1.3.3.6, 1.3.8.1, 1.3.8.5, 1.3.8.7). Catalysed by acyl-CoA oxidase: 115209435, 115215484; butyryl-CoA dehydrogenase: 115213107; acyl-CoA dehydrogenase: 115228127; short-chain 2-methylacyl-CoA dehydrogenase: 115219213.
Step 22: trans-Hex-2-enoyl-CoA <=> (S)-Hydroxyhexanoyl-CoA. (S)-Hydroxyhexanoyl-CoA <=> trans-Hex-2-enoyl-CoA + H2O (R04749, EC 4.2.1.17). Catalysed by enoyl-CoA hydratase: 115209316.
Step 23: (S)-Hydroxyhexanoyl-CoA <=> 3-Oxohexanoyl-CoA. (S)-Hydroxyhexanoyl-CoA + NAD+ <=> 3-Oxohexanoyl-CoA + NADH + H+ (R04748, EC 1.1.1.35). Catalysed by 3-hydroxyacyl-CoA dehydrogenase: 115209747.
Step 24: 3-Oxohexanoyl-CoA <=> Butanoyl-CoA + Acetyl-CoA. Acetyl-CoA + Butanoyl-CoA <=> CoA + 3-Oxohexanoyl-CoA (R01177, EC 2.3.1.16, 2.3.1.9). Catalysed by acetyl-CoA C-acetyltransferase: 115209761, 115223262, 115228439, 115228443; acetyl-CoA acyltransferase 2: 115217007.
Step 25: Butanoyl-CoA <=> Crotonoyl-CoA. Butanoyl-CoA + FAD <=> FADH2 + Crotonoyl-CoA (R01175, EC 1.3.3.6, 1.3.8.1, 1.3.8.7). Catalysed by acyl-CoA oxidase: 115209435, 115215484; butyryl-CoA dehydrogenase: 115213107; acyl-CoA dehydrogenase: 115228127; short-chain 2-methylacyl-CoA dehydrogenase: 115219213.
Step 26: Crotonoyl-CoA <=> (S)-3-Hydroxybutanoyl-CoA. (S)-3-Hydroxybutanoyl-CoA <=> Crotonoyl-CoA + H2O (R03026, EC 4.2.1.17). Catalysed by enoyl-CoA hydratase: 115209316.
Step 27: (S)-3-Hydroxybutanoyl-CoA <=> Acetoacetyl-CoA. (S)-3-Hydroxybutanoyl-CoA + NAD+ <=> Acetoacetyl-CoA + NADH + H+ (R01975, EC 1.1.1.35). Catalysed by 3-hydroxyacyl-CoA dehydrogenase: 115209747.
Step 28: Acetoacetyl-CoA <=> Acetyl-CoA. 2 Acetyl-CoA <=> CoA + Acetoacetyl-CoA (R00238, EC 2.3.1.16, 2.3.1.9). Catalysed by acetyl-CoA C-acetyltransferase: 115209761, 115223262, 115228439, 115228443; acetyl-CoA acyltransferase 2: 115217007.

[Fatty acid elongation in mitochondria (module M00085, complete in this genome)]
Step 1: Acyl-CoA + Acetyl-CoA => 3-Oxoacyl-CoA. Acyl-CoA + Acetyl-CoA <=> CoA + 3-Oxoacyl-CoA (R00391, EC 2.3.1.16). Catalysed by acetyl-CoA acyltransferase 2: 115217007.
Step 2: 3-Oxoacyl-CoA => (3S)-3-Hydroxyacyl-CoA. (3S)-3-Hydroxyacyl-CoA + NAD+ <=> 3-Oxoacyl-CoA + NADH + H+ (R01778, EC 1.1.1.35). Catalysed by 3-hydroxyacyl-CoA dehydrogenase: 115209747.
Step 3: (3S)-3-Hydroxyacyl-CoA => trans-2,3-Dehydroacyl-CoA. (3S)-3-Hydroxyacyl-CoA <=> trans-2,3-Dehydroacyl-CoA + H2O (R02685, EC 4.2.1.17). Catalysed by enoyl-CoA hydratase: 115209316.
Step 4: trans-2,3-Dehydroacyl-CoA => Acyl-CoA. Acyl-CoA + NADP+ <=> trans-2,3-Dehydroacyl-CoA + NADPH + H+ (R07162, EC 1.3.1.38). Catalysed by mitochondrial enoyl-[acyl-carrier protein] reductase / trans-2-enoyl-CoA reductase: 115223323, 115227881, 115230691, 115230697.
Step 5: From the substrate of step 1: Butanoyl-CoA + Acetyl-CoA <=> 3-Oxohexanoyl-CoA. Reaction R01177 (115209761, 115223262, 115228439, 115228443, 115217007), as in step 24 of module M00087.
Step 6: 3-Oxohexanoyl-CoA <=> (S)-Hydroxyhexanoyl-CoA. Reaction R04748 (115209747), as in step 23 of module M00087.
Step 7: (S)-Hydroxyhexanoyl-CoA <=> trans-Hex-2-enoyl-CoA. Reaction R04749 (115209316), as in step 22 of module M00087.
Step 8: trans-Hex-2-enoyl-CoA => Hexanoyl-CoA. trans-Hex-2-enoyl-CoA + NADPH + H+ <=> Hexanoyl-CoA + NADP+ (R06985, EC 1.3.1.38). Catalysed by mitochondrial enoyl-[acyl-carrier protein] reductase / trans-2-enoyl-CoA reductase: 115223323, 115227881, 115230691, 115230697.
Step 9: Hexanoyl-CoA + Acetyl-CoA <=> 3-Oxooctanoyl-CoA. Reaction R04747 (115217007), as in step 20 of module M00087.
Step 10: 3-Oxooctanoyl-CoA <=> (S)-3-Hydroxyoctanoyl-CoA. Reaction R04745 (115209747), as in step 19 of module M00087.
Step 11: (S)-3-Hydroxyoctanoyl-CoA <=> trans-Oct-2-enoyl-CoA. Reaction R04746 (115209316), as in step 18 of module M00087.
Step 12: trans-Oct-2-enoyl-CoA => Octanoyl-CoA. Octanoyl-CoA + NADP+ <=> trans-Oct-2-enoyl-CoA + NADPH + H+ (R03776, EC 1.3.1.38). Catalysed by mitochondrial enoyl-[acyl-carrier protein] reductase / trans-2-enoyl-CoA reductase: 115223323, 115227881, 115230691, 115230697.
Step 13: Octanoyl-CoA + Acetyl-CoA <=> 3-Oxodecanoyl-CoA. Reaction R03778 (115217007), as in step 16 of module M00087.
Step 14: 3-Oxodecanoyl-CoA <=> (S)-Hydroxydecanoyl-CoA. Reaction R04743 (115209747), as in step 15 of module M00087.
Step 15: (S)-Hydroxydecanoyl-CoA <=> trans-Dec-2-enoyl-CoA. Reaction R04744 (115209316), as in step 14 of module M00087.
Step 16: trans-Dec-2-enoyl-CoA => Decanoyl-CoA. Decanoyl-CoA + NADP+ <=> trans-Dec-2-enoyl-CoA + NADPH + H+ (R04753, EC 1.3.1.38). Catalysed by mitochondrial enoyl-[acyl-carrier protein] reductase / trans-2-enoyl-CoA reductase: 115223323, 115227881, 115230691, 115230697.
Step 17: Decanoyl-CoA + Acetyl-CoA <=> 3-Oxododecanoyl-CoA. Reaction R04742 (115217007), as in step 12 of module M00087.
Step 18: 3-Oxododecanoyl-CoA <=> (S)-3-Hydroxydodecanoyl-CoA. Reaction R04741 (115209747), as in step 11 of module M00087.
Step 19: (S)-3-Hydroxydodecanoyl-CoA <=> 2-trans-Dodecenoyl-CoA. Reaction R04170 (115209316), as in step 10 of module M00087.
Step 20: 2-trans-Dodecenoyl-CoA => Lauroyl-CoA. Lauroyl-CoA + NADP+ <=> 2-trans-Dodecenoyl-CoA + NADPH + H+ (R03856, EC 1.3.1.38). Catalysed by mitochondrial enoyl-[acyl-carrier protein] reductase / trans-2-enoyl-CoA reductase: 115223323, 115227881, 115230691, 115230697.
Step 21: Lauroyl-CoA + Acetyl-CoA <=> 3-Oxotetradecanoyl-CoA. Reaction R03858 (115217007), as in step 8 of module M00087.
Step 22: 3-Oxotetradecanoyl-CoA <=> (S)-3-Hydroxytetradecanoyl-CoA. Reaction R04739 (115209747), as in step 7 of module M00087.
Step 23: (S)-3-Hydroxytetradecanoyl-CoA <=> trans-Tetradec-2-enoyl-CoA. Reaction R04740 (115209316), as in step 6 of module M00087.
Step 24: trans-Tetradec-2-enoyl-CoA => Tetradecanoyl-CoA. Tetradecanoyl-CoA + NADP+ <=> trans-Tetradec-2-enoyl-CoA + NADPH + H+ (R03989, EC 1.3.1.38). Catalysed by mitochondrial enoyl-[acyl-carrier protein] reductase / trans-2-enoyl-CoA reductase: 115223323, 115227881, 115230691, 115230697.
Step 25: Tetradecanoyl-CoA + Acetyl-CoA <=> 3-Oxopalmitoyl-CoA. Reaction R03991 (115217007), as in step 4 of module M00087.
Step 26: 3-Oxopalmitoyl-CoA <=> (S)-3-Hydroxyhexadecanoyl-CoA. Reaction R04737 (115209747), as in step 3 of module M00087.
Step 27: (S)-3-Hydroxyhexadecanoyl-CoA <=> trans-Hexadec-2-enoyl-CoA. Reaction R04738 (115209316), as in step 2 of module M00087.
Step 28: trans-Hexadec-2-enoyl-CoA => Palmitoyl-CoA. Palmitoyl-CoA + NADP+ <=> trans-Hexadec-2-enoyl-CoA + NADPH + H+ (R01278, EC 1.3.1.38). Catalysed by mitochondrial enoyl-[acyl-carrier protein] reductase / trans-2-enoyl-CoA reductase: 115223323, 115227881, 115230691, 115230697.

[beta-Oxidation, peroxisome, VLCFA (module M00861, complete in this genome)]
Step 1: (6Z,9Z,12Z,15Z,18Z,21Z)-Tetracosahexaenoyl-CoA => (2E,6Z,9Z,12Z,15Z,18Z,21Z)-Tetracosaheptaenoyl-CoA. (6Z,9Z,12Z,15Z,18Z,21Z)-Tetracosahexaenoyl-CoA + Oxygen <=> (2E,6Z,9Z,12Z,15Z,18Z,21Z)-Tetracosaheptaenoyl-CoA + Hydrogen peroxide (R07934, EC 1.3.3.6). Catalysed by acyl-CoA oxidase: 115209435, 115215484.
Step 2: (2E,6Z,9Z,12Z,15Z,18Z,21Z)-Tetracosaheptaenoyl-CoA => (3R,6Z,9Z,12Z,15Z,18Z,21Z)-3-Hydroxytetracosahexaenoyl-CoA. (3R,6Z,9Z,12Z,15Z,18Z,21Z)-3-Hydroxytetracosahexaenoyl-CoA <=> (2E,6Z,9Z,12Z,15Z,18Z,21Z)-Tetracosaheptaenoyl-CoA + H2O (R07935, EC 4.2.1.119). Catalysed by (3R)-3-hydroxyacyl-CoA dehydrogenase / 3a,7a,12a-trihydroxy-5b-cholest-24-enoyl-CoA hydratase / enoyl-CoA hydratase 2: 115209823.
Step 3: (3R,6Z,9Z,12Z,15Z,18Z,21Z)-3-Hydroxytetracosahexaenoyl-CoA => (6Z,9Z,12Z,15Z,18Z,21Z)-3-Oxotetracosahexaenoyl-CoA. (3R,6Z,9Z,12Z,15Z,18Z,21Z)-3-Hydroxytetracosahexaenoyl-CoA + NAD+ <=> (6Z,9Z,12Z,15Z,18Z,21Z)-3-Oxotetracosahexaenoyl-CoA + NADH + H+ (R07936, EC 1.1.1.-). Catalysed by (3R)-3-hydroxyacyl-CoA dehydrogenase / 3a,7a,12a-trihydroxy-5b-cholest-24-enoyl-CoA hydratase / enoyl-CoA hydratase 2: 115209823.
Step 4: (6Z,9Z,12Z,15Z,18Z,21Z)-3-Oxotetracosahexaenoyl-CoA => (4Z,7Z,10Z,13Z,16Z,19Z)-Docosahexaenoyl-CoA. (4Z,7Z,10Z,13Z,16Z,19Z)-Docosahexaenoyl-CoA + Acetyl-CoA <=> CoA + (6Z,9Z,12Z,15Z,18Z,21Z)-3-Oxotetracosahexaenoyl-CoA (R07937, EC 2.3.1.176). Catalysed by sterol carrier protein 2: 115210783.
Step 5: New starting compound: (6Z,9Z,12Z,15Z,18Z)-Tetracosapentaenoyl-CoA => (2E,6Z,9Z,12Z,15Z,18Z)-Tetracosahexaenoyl-CoA. (6Z,9Z,12Z,15Z,18Z)-Tetracosapentaenoyl-CoA + Oxygen <=> (2E,6Z,9Z,12Z,15Z,18Z)-Tetracosahexaenoyl-CoA + Hydrogen peroxide (R07950, EC 1.3.3.6). Catalysed by acyl-CoA oxidase: 115209435, 115215484.
Step 6: (2E,6Z,9Z,12Z,15Z,18Z)-Tetracosahexaenoyl-CoA => (3R,6Z,9Z,12Z,15Z,18Z)-3-Hydroxytetracosapentaenoyl-CoA. (3R,6Z,9Z,12Z,15Z,18Z)-3-Hydroxytetracosapentaenoyl-CoA <=> (2E,6Z,9Z,12Z,15Z,18Z)-Tetracosahexaenoyl-CoA + H2O (R07951, EC 4.2.1.119). Catalysed by (3R)-3-hydroxyacyl-CoA dehydrogenase / 3a,7a,12a-trihydroxy-5b-cholest-24-enoyl-CoA hydratase / enoyl-CoA hydratase 2: 115209823.
Step 7: (3R,6Z,9Z,12Z,15Z,18Z)-3-Hydroxytetracosapentaenoyl-CoA => (6Z,9Z,12Z,15Z,18Z)-3-Oxotetracosapentaenoyl-CoA. (3R,6Z,9Z,12Z,15Z,18Z)-3-Hydroxytetracosapentaenoyl-CoA + NAD+ <=> (6Z,9Z,12Z,15Z,18Z)-3-Oxotetracosapentaenoyl-CoA + NADH + H+ (R07952, EC 1.1.1.-). Catalysed by (3R)-3-hydroxyacyl-CoA dehydrogenase / 3a,7a,12a-trihydroxy-5b-cholest-24-enoyl-CoA hydratase / enoyl-CoA hydratase 2: 115209823.
Step 8: (6Z,9Z,12Z,15Z,18Z)-3-Oxotetracosapentaenoyl-CoA => (4Z,7Z,10Z,13Z,16Z)-Docosapentaenoyl-CoA. (4Z,7Z,10Z,13Z,16Z)-Docosapentaenoyl-CoA + Acetyl-CoA <=> CoA + (6Z,9Z,12Z,15Z,18Z)-3-Oxotetracosapentaenoyl-CoA (R07953, EC 2.3.1.176). Catalysed by sterol carrier protein 2: 115210783.

[Fatty acid biosynthesis, initiation (module M00082, complete in this genome)]
Step 1: Acetyl-CoA => Malonyl-CoA. ATP + Acetyl-CoA + HCO3- <=> ADP + Orthophosphate + Malonyl-CoA (R00742, EC 6.4.1.2). Catalysed by acetyl-CoA carboxylase / biotin carboxylase 1: 115223205.
Step 2: Malonyl-CoA => Malonyl-[acyl-carrier protein]. Malonyl-CoA + Acyl-carrier protein <=> CoA + Malonyl-[acyl-carrier protein] (R01626, EC 2.3.1.39, 2.3.1.85). Catalysed by [acyl-carrier-protein] S-malonyltransferase: 115226058, 118761121; fatty acid synthase, animal type: 115218869.
Step 3: From the substrate of step 1: Acetyl-CoA => Acetyl-[acyl-carrier protein]. Acetyl-CoA + Acyl-carrier protein <=> CoA + Acetyl-[acyl-carrier protein] (R01624, EC 2.3.1.85). Catalysed by fatty acid synthase, animal type: 115218869.
Step 4: Acetyl-[acyl-carrier protein] + Malonyl-[acyl-carrier protein] => Acetoacetyl-[acp]. Reaction R04355 (115218869, 115225786, 115227179, 115228148, 115228430), as in step 1 of module M00083.

[Further reactions]
- Hexadecanoic acid => Palmitoyl-CoA. ATP + Hexadecanoic acid + CoA <=> AMP + Palmitoyl-CoA + Diphosphate (R01280, EC 6.2.1.3). Catalysed by long-chain-fatty-acid---CoA ligase: 115210908, 115213462, 115222125; long-chain-fatty-acid---CoA ligase: 115222277.
- Hexadecanoyl-[acp] => Hexadecanoic acid. Hexadecanoyl-[acp] + H2O <=> Acyl-carrier protein + Hexadecanoic acid (R01706, EC 2.3.1.85). Catalysed by fatty acid synthase, animal type: 115218869.
- Hexadecanoyl-[acp] => 3-Oxostearoyl-[acp]. Hexadecanoyl-[acp] + Malonyl-[acyl-carrier protein] <=> 3-Oxostearoyl-[acp] + Acyl-carrier protein + CO2 (R07762, EC 2.3.1.179, 2.3.1.199). Catalysed by 3-oxoacyl-[acyl-carrier-protein] synthase II: 115225786, 115227179, 115228148, 115228430; elongation of very long chain fatty acids protein 6: 115214027.
- Palmitoyl-CoA => Hexadecanoic acid. Palmitoyl-CoA + H2O <=> CoA + Hexadecanoic acid (R01274, EC 3.1.2.22). Catalysed by palmitoyl-protein thioesterase: 115222391.
- Palmitoyl-CoA => 3-Oxostearoyl-CoA. Malonyl-CoA + Palmitoyl-CoA <=> 3-Oxostearoyl-CoA + CoA + CO2 (R07758, EC 2.3.1.199). Catalysed by elongation of very long chain fatty acids protein 6: 115214027.
- 3-Oxostearoyl-CoA => 3-Hydroxyoctadecanoyl-CoA. 3-Oxostearoyl-CoA + NADPH + H+ <=> 3-Hydroxyoctadecanoyl-CoA + NADP+ (R07759, EC 1.1.1.330). Catalysed by 17beta-estradiol 17-dehydrogenase / very-long-chain 3-oxoacyl-CoA reductase: 115218478.
- 3-Hydroxyoctadecanoyl-CoA => (2E)-Octadecenoyl-CoA. 3-Hydroxyoctadecanoyl-CoA <=> (2E)-Octadecenoyl-CoA + H2O (R07760, EC 4.2.1.134). Catalysed by very-long-chain (3R)-3-hydroxyacyl-CoA dehydratase: 115210895, 115217987.
- (2E)-Octadecenoyl-CoA => Stearoyl-CoA. (2E)-Octadecenoyl-CoA + NADPH + H+ <=> Stearoyl-CoA + NADP+ (R07761, EC 1.3.1.93). Catalysed by very-long-chain enoyl-CoA reductase: 115218830, 115219109.
- Links Stearoyl-CoA and Oleoyl-CoA. Stearoyl-CoA + 2 Ferrocytochrome b5 + Oxygen + 2 H+ <=> Oleoyl-CoA + 2 Ferricytochrome b5 + 2 H2O (R02222, EC 1.14.19.1). Catalysed by stearoyl-CoA desaturase (Delta-9 desaturase): 115213787, 115229934.
- Links Oleoyl-CoA and Linoleoyl-CoA. Oleoyl-CoA + 2 Ferrocytochrome b5 + Oxygen + 2 H+ <=> Linoleoyl-CoA + 2 Ferricytochrome b5 + 2 H2O (R11043, EC 1.14.19.6). Catalysed by omega-6 fatty acid desaturase / acyl-lipid omega-6 desaturase (Delta-12 desaturase): 115209645.
- Linoleoyl-CoA => gamma-Linolenoyl-CoA. Linoleoyl-CoA + 2 Ferrocytochrome b5 + Oxygen + 2 H+ <=> gamma-Linolenoyl-CoA + 2 Ferricytochrome b5 + 2 H2O (R03814, EC 1.14.19.3). Catalysed by acyl-CoA 6-desaturase (Delta-6 desaturase): 115223335.
- (9Z,12Z,15Z)-Octadecatrienoyl-CoA => (6Z,9Z,12Z,15Z)-Octadecatetraenoyl-CoA. (9Z,12Z,15Z)-Octadecatrienoyl-CoA + 2 Ferrocytochrome b5 + Oxygen + 2 H+ <=> (6Z,9Z,12Z,15Z)-Octadecatetraenoyl-CoA + 2 Ferricytochrome b5 + 2 H2O (R07933, EC 1.14.19.3). Catalysed by acyl-CoA 6-desaturase (Delta-6 desaturase): 115223335.
- Oleoyl-CoA => (6Z,9Z)-Octadecadienoyl-CoA. Oleoyl-CoA + 2 Ferrocytochrome b5 + Oxygen + 2 H+ <=> (6Z,9Z)-Octadecadienoyl-CoA + 2 Ferricytochrome b5 + 2 H2O (R12167, EC 1.14.19.3). Catalysed by acyl-CoA 6-desaturase (Delta-6 desaturase): 115223335.
- L-Palmitoylcarnitine => Palmitoyl-CoA. Palmitoyl-CoA + L-Carnitine <=> CoA + L-Palmitoylcarnitine (R01923, EC 2.3.1.21). Catalysed by carnitine O-palmitoyltransferase 1, liver isoform: 115226532, 115230435; carnitine O-palmitoyltransferase 2: 115209701.
- (9Z,12Z,15Z,18Z,21Z)-Tetracosapentaenoyl-CoA => (6Z,9Z,12Z,15Z,18Z,21Z)-Tetracosahexaenoyl-CoA. (9Z,12Z,15Z,18Z,21Z)-Tetracosapentaenoyl-CoA + 2 Ferrocytochrome b5 + Oxygen + 2 H+ <=> (6Z,9Z,12Z,15Z,18Z,21Z)-Tetracosahexaenoyl-CoA + 2 Ferricytochrome b5 + 2 H2O (R11110, EC 1.14.19.3). Catalysed by acyl-CoA 6-desaturase (Delta-6 desaturase): 115223335.
- (9Z,12Z,15Z,18Z)-Tetracosatetraenoyl-CoA => (6Z,9Z,12Z,15Z,18Z)-Tetracosapentaenoyl-CoA. (9Z,12Z,15Z,18Z)-Tetracosatetraenoyl-CoA + 2 Ferrocytochrome b5 + Oxygen + 2 H+ <=> (6Z,9Z,12Z,15Z,18Z)-Tetracosapentaenoyl-CoA + 2 Ferricytochrome b5 + 2 H2O (R11111, EC 1.14.19.3). Catalysed by acyl-CoA 6-desaturase (Delta-6 desaturase): 115223335.
- Icosenoyl-CoA => (8Z,11Z)-Icosadienoyl-CoA. Icosenoyl-CoA + 2 Ferrocytochrome b5 + Oxygen + 2 H+ <=> (8Z,11Z)-Icosadienoyl-CoA + 2 Ferricytochrome b5 + 2 H2O (R12168, EC 1.14.19.3). Catalysed by acyl-CoA 6-desaturase (Delta-6 desaturase): 115223335.
- (11Z,14Z,17Z)-Icosatrienoyl-CoA => (8Z,11Z,14Z,17Z)-Icosatetraenoyl-CoA. (11Z,14Z,17Z)-Icosatrienoyl-CoA + 2 Ferrocytochrome b5 + Oxygen + 2 H+ <=> (8Z,11Z,14Z,17Z)-Icosatetraenoyl-CoA + 2 Ferricytochrome b5 + 2 H2O (R12170, EC 1.14.19.3). Catalysed by acyl-CoA 6-desaturase (Delta-6 desaturase): 115223335.
- (11Z,14Z)-Icosadienoyl-CoA => 8,11,14-Eicosatrienoyl-CoA. (11Z,14Z)-Icosadienoyl-CoA + 2 Ferrocytochrome b5 + Oxygen + 2 H+ <=> 8,11,14-Eicosatrienoyl-CoA + 2 Ferricytochrome b5 + 2 H2O (R12171, EC 1.14.19.3). Catalysed by acyl-CoA 6-desaturase (Delta-6 desaturase): 115223335.
- Malonate => Malonyl-CoA. ATP + Malonate + CoA <=> AMP + Diphosphate + Malonyl-CoA (R12300, EC 6.2.1.76, 6.2.1.-). Catalysed by malonyl-CoA/methylmalonyl-CoA synthetase: 115210163.

[Other genes on the map]
- 115218355: elongation of very long chain fatty acids protein 4 [K10249; EC 2.3.1.199]
- 115223492: elongation of very long chain fatty acids protein 2 isoform X1 [K10249; EC 2.3.1.199]
- 115213789: elongation of very long chain fatty acids protein 7 [K10250; EC 2.3.1.199]
- 115218688: elongation of very long chain fatty acids protein AAEL008004 [K10250; EC 2.3.1.199]
- 115222977: estradiol 17-beta-dehydrogenase 8 [K13370; EC 1.1.1.62, 1.1.1.239]

[Modules complete in this genome]
- beta-Oxidation, acyl-CoA synthesis (M00086)
- Fatty acid elongation in endoplasmic reticulum (M00415)
- Fatty acid biosynthesis, initiation (M00082)
- Fatty acid biosynthesis, elongation (M00083)
- Fatty acid elongation in mitochondria (M00085)
- beta-Oxidation (M00087)
- beta-Oxidation, peroxisome, VLCFA (M00861)
